One subsystem of filtered-Reactions.tbl (DriesClose/Validation-PaRMMoSaHN), a genome-scale metabolic model of an organism or community that the file does not name: 8 reactions and 8 genes.

1. chorismate pyruvate-lyase (amino-accepting; anthranilate-forming), EC 4.1.3.27
   NH3 + Chorismate → H2O + H+ + Pyruvate + Anthranilate  (cytosol)
   Genes: (MAHDIM_07495 or MAHDIM_07975) and MAHDIM_07980
   KEGG R00985; MetaNetX MNXR95844

2. N-(5-Phospho-D-ribosyl)anthranilate:pyrophosphate phosphoribosyl-transferase, EC 2.4.2.18
   PRPP + Anthranilate → PPi + H+ + N-5-phosphoribosyl-anthranilate  (cytosol)
   Genes: MAHDIM_07970
   KEGG R01073; MetaNetX MNXR95842

3. N-(5-Phospho-beta-D-ribosyl)anthranilate ketol-isomerase, EC 5.3.1.24
   N-5-phosphoribosyl-anthranilate ⇌ 1-(2-carboxyphenylamino)-1-deoxyribulose 5-phosphate  (cytosol)
   Genes: MAHDIM_06840
   KEGG R03509; MetaNetX MNXR103156

4. 1-(2-Carboxyphenylamino)-1-deoxy-D-ribulose-5-phosphate carboxy-lyase(cyclizing), EC 4.1.1.48
   H+ + 1-(2-carboxyphenylamino)-1-deoxyribulose 5-phosphate → H2O + CO2 + Indoleglycerol phosphate  (cytosol)
   Genes: MAHDIM_07965
   KEGG R03508; MetaNetX MNXR100814

5. (1S,2R)-1-C-(indol-3-yl)glycerol 3-phosphate D-glyceraldehyde-3-phosphate-lyase, EC 4.2.1.20
   Indoleglycerol phosphate ⇌ indol + Glyceraldehyde3-phosphate  (cytosol)
   Genes: MAHDIM_07945 and MAHDIM_07950
   KEGG R02340; MetaNetX MNXR99889

6. L-serine hydro-lyase (adding indole; L-tryptophan-forming), EC 4.2.1.20
   L-Serine + indol → H2O + L-Tryptophan  (cytosol)
   Genes: MAHDIM_07945 and MAHDIM_07950
   KEGG R00674; MetaNetX MNXR104946

7. L-serine hydro-lyase [adding 1-C-(indol-3-yl)glycerol 3-phosphate; L-tryptophan and glyceraldehyde-3-phosphate-forming], EC 4.2.1.20
   L-Serine + Indoleglycerol phosphate → H2O + L-Tryptophan + Glyceraldehyde3-phosphate  (cytosol)
   Genes: MAHDIM_07945 and MAHDIM_07950
   KEGG R02722; MetaNetX MNXR104343

8. Chorismate pyruvate-lyase (amino-accepting), EC 4.1.3.27
   L-Glutamine + Chorismate → H+ + Pyruvate + L-Glutamate + Anthranilate  (cytosol)
   Genes: (MAHDIM_07495 or MAHDIM_07975) and MAHDIM_07980
   KEGG R00986; MetaNetX MNXR95843

Genes: MAHDIM_07945, MAHDIM_07950, MAHDIM_07495, MAHDIM_07975, MAHDIM_07980, MAHDIM_07970, MAHDIM_07965, MAHDIM_06840

Subsystem: TRPSYN-PWY2